Starch and sucrose metabolism in Escherichia coli O83:H1 str. NRG 857C
Subsystem of KBase model GCF_000183345.1, a genome-scale metabolic model of Escherichia coli O83:H1 str. NRG 857C. It holds 12 reactions and 10 genes.
The model file names no subsystems; reactions are grouped by the subsystem or pathway that their identifiers have in BiGG, VMH, KEGG or MetaCyc, so a group may be only a fragment of its pathway.

- H2O + Maltose -> 2 D-Glucose in the cytosol. maltose glucohydrolase (EC 3.2.1.20), encoded by NRG857_01890. KEGG R06084.
- Maltose + Maltotetraose <-> D-Glucose + Maltopentaose in the cytosol. Amylomaltase (maltotetraose) (EC 2.4.1.25, 2.4.1.8, 3.2.1.20), encoded by NRG857_16910.
- Phosphate + TRHL <-> D-Glucose + beta-D-Glucose 1-phosphate in the cytosol. alpha,alpha-Trehalose:orthophosphate beta-D-glucosyltransferase (EC 2.4.1.64), encoded by NRG857_06755. KEGG R06053.
- Phosphate + Maltose <-> D-Glucose + beta-D-Glucose 1-phosphate in the cytosol. Maltose:phosphate 1-beta-D-glucosyltransferase (EC 2.4.1.8), encoded by NRG857_06755. KEGG R06040.
- Maltose + Maltopentaose <-> D-Glucose + Maltohexaose in the cytosol. Amylomaltase (maltopentaose) (EC 2.4.1.25, 2.4.1.8, 3.2.1.20), encoded by NRG857_16910.
- H2O + Trehalose 6-phosphate <-> D-Glucose + D-glucose-6-phosphate in the cytosol. alpha,alpha-Trehalose-6-phosphate phosphoglucohydrolase (EC 3.2.1.122, 3.2.1.93), encoded by NRG857_21565. KEGG R06113.
- Maltose + Amylotriose <-> D-Glucose + Maltotetraose in the cytosol. Amylomaltase (maltotriose) (EC 2.4.1.25, 2.4.1.8, 3.2.1.20), encoded by NRG857_16910.
- H2O + TRHL <-> 2 D-Glucose in the cytosol. alpha,alpha-Trehalose glucohydrolase (EC 3.2.1.28), encoded by NRG857_06135 or NRG857_17485. KEGG R06103.
- beta-D-Glucose 1-phosphate <-> beta-D-Glucose 6-phosphate in the cytosol. beta-D-Glucose 1-phosphate 1,6-phosphomutase (EC 5.4.2.6), encoded by NRG857_06760. KEGG R02728.
- ATP + Glucose-1-phosphate <-> PPi + ADPglucose in the cytosol. ATP:alpha-D-glucose-1-phosphate adenylyltransferase (EC 2.7.7.27), encoded by NRG857_17020. KEGG R00948.
- H2O + CELB -> 2 beta-D-Glucose in the cytosol. cellobiose glucohydrolase (EC 3.2.1.21), encoded by NRG857_10820. KEGG R06092.
- H2O + Trehalose 6-phosphate -> Phosphate + TRHL in the cytosol. Trehalose-6-phosphate phosphohydrolase (EC 3.1.3.12), encoded by NRG857_09495. KEGG R06228.

Genes: NRG857_01890, NRG857_16910, NRG857_17020, NRG857_06755, NRG857_10820, NRG857_09495, NRG857_06760, NRG857_21565, NRG857_06135, NRG857_17485